One subsystem of SRR9219823.asm1 (Gibbons-Lab/2021_microbiome_course_data), a genome-scale metabolic model of an organism or community that the file does not name: 230 reactions and 247 genes (part 1 of 2).
The model file names no subsystems; reactions are grouped by the subsystem or pathway that their identifiers have in BiGG, VMH, KEGG or MetaCyc, so a group may be only a fragment of its pathway.

1. 2  hydroxymethyl phenol transport inout via proton symport
   2 Hydroxymethyl phenol [extracellular space] + H+ [extracellular space] <=> 2 Hydroxymethyl phenol [cytosol] + H+ [cytosol]

2. 2 Phosphoglycolate transport inout via proton symport
   2-Phosphoglycolate [extracellular space] + H+ [extracellular space] <=> 2-Phosphoglycolate [cytosol] + H+ [cytosol]

3. MNXR68734
   4-Hydroxy-benzyl alcohol [extracellular space] <=> 4-Hydroxy-benzyl alcohol [cytosol]

4. Trans-4-Hydroxy-L-proline transport (transport mechanism unknown - evidence from biolog data)
   Trans 4 Hydroxy L proline [extracellular space] <=> Trans 4 Hydroxy L proline [cytosol]

5. 4-hydroxy-L-threonine transport
   4-Hydroxy-L-threonine [extracellular space] <=> 4-Hydroxy-L-threonine [periplasm]
   Genes: k141_102_165 or k141_112_8 or k141_77_5 or k141_82_21

6. N-Acetyl-D-glucosamine transport via PEP:Pyr PTS
   N-Acetyl-D-glucosamine [extracellular space] + Phosphoenolpyruvate [cytosol] => N-Acetyl-D-glucosamine 6-phosphate [cytosol] + Pyruvate [cytosol]
   Genes: k141_104_61 or k141_41_140 or (k141_104_61 and k141_157_103) or (k141_104_61 and k141_135_51 and k141_157_103)

7. Galactose transport via PTS
   D-Galactose [extracellular space] + Phosphoenolpyruvate [cytosol] <=> D-Galactose 6-phosphate [cytosol] + Pyruvate [cytosol]
   Genes: k141_104_61 and k141_158_163 and k141_94_53

8. Lactose transport via PEP:Pyr PTS
   Lactose [extracellular space] + Phosphoenolpyruvate [cytosol] <=> Lactose-6-phosphate [cytosol] + Pyruvate [cytosol]
   Genes: k141_158_163 and k141_94_53

9. Adenosine transport in via proton symport
   Adenosine [extracellular space] + H+ [extracellular space] => Adenosine [cytosol] + H+ [cytosol]
   Genes: k141_102_115

10. Dipeptide transport via ABC system ala-gln
   Ala-Gln [extracellular space] + ATP [cytosol] + H2O [cytosol] => ADP [cytosol] + Ala-Gln [cytosol] + H+ [cytosol] + Phosphate [cytosol]
   Genes: k141_94_122

11. Dipeptide transport via ABC system ala-gly
   L-alanylglycine [extracellular space] + ATP [cytosol] + H2O [cytosol] => ADP [cytosol] + L-alanylglycine [cytosol] + H+ [cytosol] + Phosphate [cytosol]
   Genes: k141_94_122

12. Dipeptide transport via ABC system ala-his
   Ala-His [extracellular space] + ATP [cytosol] + H2O [cytosol] => ADP [cytosol] + Ala-His [cytosol] + H+ [cytosol] + Phosphate [cytosol]
   Genes: k141_94_122

13. Dipeptide transport via ABC system ala-leu
   Ala-Leu [extracellular space] + ATP [cytosol] + H2O [cytosol] => ADP [cytosol] + Ala-Leu [cytosol] + H+ [cytosol] + Phosphate [cytosol]
   Genes: k141_94_122

14. Dipeptide transport via ABC system ala-thr
   Ala-L-Thr-L [extracellular space] + ATP [cytosol] + H2O [cytosol] => ADP [cytosol] + Ala-L-Thr-L [cytosol] + H+ [cytosol] + Phosphate [cytosol]
   Genes: k141_94_122

15. L-alanine transport via ABC system
   L-Alanine [extracellular space] + ATP [cytosol] + H2O [cytosol] => ADP [cytosol] + L-Alanine [cytosol] + H+ [cytosol] + Phosphate [cytosol]
   Genes: k141_153_11 or k141_39_14 or k141_39_15 or k141_77_171 or (k141_140_143 and k141_140_144 and k141_140_145 and k141_140_146)

16. D-Allose transport (transport mechanism unknown - evidence from biolog data)
   D-Allose [extracellular space] <=> D-Allose [cytosol]

17. Arbutin transport via PEPPyr PTS
   Arbutin [extracellular space] + Phosphoenolpyruvate [cytosol] => Arbutin 6-phosphate [cytosol] + Pyruvate [cytosol]
   Genes: k141_104_61 or (k141_104_61 and k141_41_140)

18. L-arabinose transport via proton symport
   L-Arabinose [extracellular space] + H+ [extracellular space] => L-Arabinose [cytosol] + H+ [cytosol]
   Genes: k141_116_107 or k141_62_62

19. L-ascorbate transport via PEP:Pyr PTS
   L-Ascorbate [extracellular space] + Phosphoenolpyruvate [cytosol] => L-ascorbate-6-phosphate [cytosol] + Pyruvate [cytosol]
   Genes: k141_104_61 and k141_76_57

20. L asparagine reversible transport via proton symport
   L-Asparagine [extracellular space] + H+ [extracellular space] => L-Asparagine [cytosol] + H+ [cytosol]
   Genes: k141_102_107 or k141_76_5 or k141_89_3

21. Arsenite transport via diffusion (extracellular to cytoplasm)
   Arsenite [cytosol] <=> Arsenite [extracellular space]
   Genes: k141_44_27

22. Arsenate transporter
   Arsenate [cytosol] => Arsenate [extracellular space]
   Genes: k141_44_27

23. L-aspartate transport via ABC system, EC 3.6.3.21
   L-Aspartate [extracellular space] + ATP [cytosol] + H2O [cytosol] => ADP [cytosol] + L-Aspartate [cytosol] + H+ [cytosol] + Phosphate [cytosol]
   Genes: k141_153_11 or k141_39_14 or k141_39_15 or k141_77_171 or (k141_39_14 and k141_39_15) or (k141_157_88 and k141_157_89 and k141_157_90 and k141_157_91)

24. L aspartate reversible transport via proton symport
   L-Aspartate [extracellular space] + H+ [extracellular space] => L-Aspartate [cytosol] + H+ [cytosol]
   Genes: k141_102_107 or k141_116_61 or k141_62_58 or k141_76_5 or k141_89_3

25. Beta Alanine transport in via proton symport
   Beta-Alanine [extracellular space] + H+ [extracellular space] => Beta-Alanine [cytosol] + H+ [cytosol]
   Genes: k141_41_187

26. Butanesulfonate transport via ABC system
   ATP [cytosol] + Butanesulfonate [extracellular space] + H2O [cytosol] => ADP [cytosol] + Butanesulfonate [cytosol] + H+ [cytosol] + Phosphate [cytosol]
   Genes: k141_153_3 and k141_82_112

27. Calcium efflux  via ABC system, EC 3.6.3.8
   ATP [cytosol] + Calcium [cytosol] + H2O [cytosol] => ADP [cytosol] + Calcium [extracellular space] + H+ [cytosol] + Phosphate [cytosol]
   Genes: k141_76_106

28. Calcium transport inout via proton antiporter
   Calcium [cytosol] + H+ [extracellular space] => Calcium [extracellular space] + H+ [cytosol]
   Genes: k141_117_56

29. Cytochrome c peroxidase
   2 Ferrocytochrome c C42H53FeN8O6S2 [cytosol] + Hydrogen peroxide [periplasm] => 2 Ferricytochrome c C42H52FeN8O6S2 [cytosol] + 2 H2O [periplasm]
   Genes: k141_14_22

30. Cadmium transport out via ABC system, EC 3.6.3.3, 3.6.3.46
   ATP [cytosol] + Cadmium [cytosol] + H2O [cytosol] => ADP [cytosol] + Cadmium [extracellular space] + H+ [cytosol] + Phosphate [cytosol]
   Genes: k141_140_158 or k141_29_17

31. Cellobiose transport via ATP transporter
   ATP [cytosol] + Cellobiose [extracellular space] + H2O [cytosol] => ADP [cytosol] + Cellobiose [cytosol] + H+ [cytosol] + Phosphate [cytosol]
   Genes: k141_117_31 and k141_130_27

32. Choline sulfate transport in via ABC system
   ATP [cytosol] + Choline sulfate [extracellular space] + H2O [cytosol] => ADP [cytosol] + Choline sulfate [cytosol] + H+ [cytosol] + Phosphate [cytosol]
   Genes: k141_102_74 and k141_102_75

33. L-carnitine transport via ABC system
   ATP [cytosol] + L-Carnitine [extracellular space] + H2O [cytosol] => ADP [cytosol] + L-Carnitine [cytosol] + H+ [cytosol] + Phosphate [cytosol]
   Genes: k141_102_75 or (k141_102_74 and k141_102_75)

34. Cytosine transport in via proton symport
   Cytosine [extracellular space] + H+ [extracellular space] => Cytosine [cytosol] + H+ [cytosol]
   Genes: k141_82_86

35. Crotonobetaine transport in via ABC system
   ATP [cytosol] + Crotonobetaine [extracellular space] + H2O [cytosol] => ADP [cytosol] + Crotonobetaine [cytosol] + H+ [cytosol] + Phosphate [cytosol]
   Genes: k141_102_75 or (k141_102_74 and k141_102_75)

36. L-cysteine transport via ABC system, EC 3.6.3.21
   ATP [cytosol] + L-Cysteine [extracellular space] + H2O [cytosol] => ADP [cytosol] + L-Cysteine [cytosol] + H+ [cytosol] + Phosphate [cytosol]
   Genes: k141_153_11 or k141_39_14 or k141_39_15 or k141_77_171 or (k141_39_15 and k141_59_30)

37. Cytidine transport in via proton symport
   Cytidine [extracellular space] + H+ [extracellular space] => Cytidine [cytosol] + H+ [cytosol]
   Genes: k141_102_112 or k141_102_115 or k141_59_102

38. Major Facilitator(MFS) TCDB:2.A.1.14.6
   Chloride [extracellular space] <=> Chloride [cytosol]
   Genes: k141_94_79

39. D-alanine transport via proton symport
   D-Alanine [extracellular space] + H+ [extracellular space] => D-Alanine [cytosol] + H+ [cytosol]
   Genes: k141_47_129 or k141_76_72 or k141_86_31

40. Dodecanoate transport via proton symport
   Dodecanoate (n-C12:0) [periplasm] + H+ [periplasm] => Dodecanoate (n-C12:0) [cytosol] + H+ [cytosol]
   Genes: k141_59_70

41. Dihydroxyacetone transport via facilitated diffusion
   Dihydroxyacetone [extracellular space] <=> Dihydroxyacetone [cytosol]
   Genes: k141_43_79

42. Dipeptide transport via ABC system  ala asp
   Ala L asp L [extracellular space] + ATP [cytosol] + H2O [cytosol] => ADP [cytosol] + Ala L asp L [cytosol] + H+ [cytosol] + Phosphate [cytosol]
   Genes: k141_94_122 or (k141_117_28 and k141_117_29 and k141_117_30 and k141_130_52)

43. Dipeptide transport via ABC system  gly glu
   ATP [cytosol] + Gly glu L [extracellular space] + H2O [cytosol] => ADP [cytosol] + Gly glu L [cytosol] + H+ [cytosol] + Phosphate [cytosol]
   Genes: k141_94_122 or (k141_117_28 and k141_117_29 and k141_117_30 and k141_130_52)

44. Dipeptide transport via ABC system  met ala
   ATP [cytosol] + H2O [cytosol] + Met L ala L C8H16N2O3S [extracellular space] => ADP [cytosol] + H+ [cytosol] + Met L ala L C8H16N2O3S [cytosol] + Phosphate [cytosol]
   Genes: k141_94_122 or (k141_117_28 and k141_117_29 and k141_117_30 and k141_130_52)

45. Dipeptide transport via ABC system  gly asp
   ATP [cytosol] + Gly asp L [extracellular space] + H2O [cytosol] => ADP [cytosol] + Gly asp L [cytosol] + H+ [cytosol] + Phosphate [cytosol]
   Genes: k141_94_122 or (k141_117_28 and k141_117_29 and k141_117_30 and k141_130_52)

46. Dipeptide transport via ABC system  gly pro L
   ATP [cytosol] + Gly pro L C7H12N2O3 [extracellular space] + H2O [cytosol] => ADP [cytosol] + Gly pro L C7H12N2O3 [cytosol] + H+ [cytosol] + Phosphate [cytosol]
   Genes: k141_94_122 or (k141_117_28 and k141_117_29 and k141_117_30 and k141_130_52)

47. Dipeptide transport via ABC system  cgly
   ATP [cytosol] + Cys Gly [extracellular space] + H2O [cytosol] => ADP [cytosol] + Cys Gly [cytosol] + H+ [cytosol] + Phosphate [cytosol]
   Genes: k141_94_122 or (k141_117_28 and k141_117_29 and k141_117_30 and k141_130_52)

48. Dipeptide transport via ABC system  ala glu
   Ala L glu L [extracellular space] + ATP [cytosol] + H2O [cytosol] => ADP [cytosol] + Ala L glu L [cytosol] + H+ [cytosol] + Phosphate [cytosol]
   Genes: k141_94_122 or (k141_117_28 and k141_117_29 and k141_117_30 and k141_130_52)

49. Dipeptide transport via ABC system  gly asn
   ATP [cytosol] + Gly asn L [extracellular space] + H2O [cytosol] => ADP [cytosol] + Gly asn L [cytosol] + H+ [cytosol] + Phosphate [cytosol]
   Genes: k141_94_122 or (k141_117_28 and k141_117_29 and k141_117_30 and k141_130_52)

50. 5-Deoxy-D-ribose transport by diffusion
   5'-deoxyribose [cytosol] => 5'-deoxyribose [extracellular space]

51. S-methyl-5-thio-D-ribose 1-phosphate transport via diffusion
   5-Methylthio-5-deoxy-D-ribulose 1-phosphate [cytosol] => 5-Methylthio-5-deoxy-D-ribulose 1-phosphate [extracellular space]

52. D-serine transport via proton symport
   H+ [extracellular space] + D-Serine [extracellular space] => H+ [cytosol] + D-Serine [cytosol]
   Genes: k141_47_129 or k141_76_72 or k141_86_31

53. 1-deoxy-d-xyluose transport
   1-deoxy-D-xylulose [extracellular space] <=> 1-deoxy-D-xylulose [periplasm]
   Genes: k141_102_165 or k141_112_8 or k141_77_5 or k141_82_21

54. Ethanolamine transport inout via proton symport
   Ethanolamine [extracellular space] + H+ [extracellular space] => Ethanolamine [cytosol] + H+ [cytosol]
   Genes: k141_104_87

55. Ethanesulfonate transport via ABC system
   ATP [cytosol] + Ethanesulfonate [extracellular space] + H2O [cytosol] => ADP [cytosol] + Ethanesulfonate [cytosol] + H+ [cytosol] + Phosphate [cytosol]
   Genes: k141_153_3 and k141_82_112

56. Iron (II) transport via ABC system
   ATP [cytosol] + Fe2+ [extracellular space] + H2O [cytosol] => ADP [cytosol] + Fe2+ [cytosol] + H+ [cytosol] + Phosphate [cytosol]
   Genes: k141_133_12 or k141_140_92 or (k141_133_14 and k141_157_35) or (k141_133_13 and k141_157_33 and k141_83_14) or (k141_133_14 and k141_157_33 and k141_157_35)

57. Iron transport from ferric-dicitrate via ABC system
   ATP [cytosol] + Fe(III)dicitrate [extracellular space] + H2O [cytosol] => ADP [cytosol] + 2 Citrate [cytosol] + Iron (Fe3+) [cytosol] + H+ [cytosol] + Phosphate [cytosol]
   Genes: k141_133_14 and k141_157_35

58. Ferric iron uptake, plasma membrane
   Iron (Fe3+) [extracellular space] <=> Iron (Fe3+) [cytosol]
   Genes: k141_20_47 or (k141_20_47 and k141_20_48)

59. Iron (III) transport via ABC system, EC 3.6.3.30
   ATP [cytosol] + Iron (Fe3+) [extracellular space] + H2O [cytosol] => ADP [cytosol] + Iron (Fe3+) [cytosol] + H+ [cytosol] + Phosphate [cytosol]
   Genes: k141_116_103 or k141_117_78 or k141_157_33 or k141_44_13 or k141_44_14 or (k141_117_78 and k141_117_79) or (k141_117_78 and k141_44_13) or (k141_117_79 and k141_44_14) or (k141_44_13 and k141_44_14)

60. Iron  III  dicitrate transport via ABC system
   ATP [cytosol] + 2 Citrate [extracellular space] + Iron (Fe3+) [extracellular space] + H2O [cytosol] => ADP [cytosol] + 2 Citrate [cytosol] + Iron (Fe3+) [cytosol] + H+ [cytosol] + Phosphate [cytosol]
   Genes: k141_44_14 or (k141_117_78 and k141_117_79) or (k141_157_34 and k141_157_35) or (k141_44_13 and k141_44_14)

61. Formate transport in via proton symport
   Formate [extracellular space] + H+ [extracellular space] => Formate [cytosol] + H+ [cytosol]
   Genes: k141_104_129 or k141_77_30

62. D-fructose transport via PEP:Pyr PTS
   D-Fructose [extracellular space] + Phosphoenolpyruvate [cytosol] => D-Fructose 1-phosphate [cytosol] + Pyruvate [cytosol]
   Genes: k141_102_118 or k141_136_94 or (k141_102_118 and k141_104_61) or (k141_104_61 and k141_158_81) or (k141_104_61 and k141_158_82) or (k141_104_61 and k141_158_83) or (k141_136_92 and k141_158_81) or (k141_53_18 and k141_53_19) or (k141_116_120 and k141_136_91 and k141_158_81) or (k141_116_121 and k141_136_92 and k141_158_81) or (k141_104_61 and k141_158_81 and k141_158_82 and k141_158_83) or (k141_116_121 and k141_136_92 and k141_158_81 and k141_158_83)

63. D-fructose transport in via proton symport (periplasm)
   D-Fructose [periplasm] + H+ [periplasm] => D-Fructose [cytosol] + H+ [cytosol]
   Genes: k141_116_107

64. Fumarate reversible transport via symport
   Fumarate [extracellular space] + H+ [extracellular space] => Fumarate [cytosol] + H+ [cytosol]
   Genes: k141_14_12 or k141_77_211

65. D-galactonate transport via proton symport, reversible
   D-Galactonate [extracellular space] + H+ [extracellular space] => D-Galactonate [cytosol] + H+ [cytosol]
   Genes: k141_76_187

66. Galactarate transport in via proton symport
   D Galactarate [extracellular space] + H+ [extracellular space] => D Galactarate [cytosol] + H+ [cytosol]
   Genes: k141_41_65

67. Galactitol transport via PEP:Pyr PTS
   Galactitol [extracellular space] + Phosphoenolpyruvate [cytosol] => Galactitol 1-phosphate [cytosol] + Pyruvate [cytosol]
   Genes: k141_102_28 or k141_104_61 or (k141_102_27 and k141_102_28) or (k141_102_27 and k141_104_61)

68. D-galacturonate transport via proton symport, reversible
   D-Galacturonate [extracellular space] + H+ [extracellular space] => D-Galacturonate [cytosol] + H+ [cytosol]
   Genes: k141_76_187

69. D-galactose transport via ABC system, EC 3.6.3.17
   ATP [cytosol] + D-Galactose [extracellular space] + H2O [cytosol] => ADP [cytosol] + D-Galactose [cytosol] + H+ [cytosol] + Phosphate [cytosol]
   Genes: k141_102_101 or (k141_116_104 and k141_116_105 and k141_116_106)

70. D galactose transport in via proton symport
   D-Galactose [extracellular space] + H+ [extracellular space] => D-Galactose [cytosol] + H+ [cytosol]
   Genes: k141_116_107 or k141_158_125 or k141_41_15 or k141_41_53 or k141_43_23 or k141_47_91

71. D-glucosamine transport via PEP:Pyr PTS
   D-Glucosamine [extracellular space] + Phosphoenolpyruvate [cytosol] => D-Glucosamine 6-phosphate [cytosol] + Pyruvate [cytosol]
   Genes: k141_104_61 or k141_41_140 or k141_76_104 or (k141_104_61 and k141_157_103)

72. Gamma butyrobetaine transport in via ABC system
   ATP [cytosol] + Gamma-butyrobetaine [extracellular space] + H2O [cytosol] => ADP [cytosol] + Gamma-butyrobetaine [cytosol] + H+ [cytosol] + Phosphate [cytosol]
   Genes: k141_102_74 and k141_102_75

73. D-gluconate transport via proton symport, reversible
   D-Gluconate [extracellular space] + H+ [extracellular space] => D-Gluconate [cytosol] + H+ [cytosol]
   Genes: k141_140_99

74. D-glucuronate transport via proton symport, reversible
   D-Glucuronate [extracellular space] + H+ [extracellular space] => D-Glucuronate [cytosol] + H+ [cytosol]
   Genes: k141_41_78 or k141_76_187

75. D-glucose transport via ABC system, EC 3.6.3.17
   ATP [cytosol] + D-Glucose [extracellular space] + H2O [cytosol] => ADP [cytosol] + D-Glucose [cytosol] + H+ [cytosol] + Phosphate [cytosol]
   Genes: k141_140_139 or (k141_116_106 and k141_140_138) or (k141_116_104 and k141_116_105 and k141_116_106) or (k141_116_106 and k141_140_138 and k141_140_140)

76. D-glucose transport via PEP:Pyr PTS
   D-Glucose [extracellular space] + Phosphoenolpyruvate [cytosol] => D-Glucose 6-phosphate [cytosol] + Pyruvate [cytosol]
   Genes: k141_41_140 or (k141_104_61 and k141_135_51) or (k141_104_61 and k141_157_103) or (k141_104_61 and k141_158_81) or (k141_104_61 and k141_158_82) or (k141_104_61 and k141_158_83) or (k141_104_62 and k141_94_108) or (k141_104_61 and k141_135_51 and k141_164_14)

77. L-glutamine transport via ABC system, EC 3.6.3.21
   ATP [cytosol] + L-Glutamine [extracellular space] + H2O [cytosol] => ADP [cytosol] + L-Glutamine [cytosol] + H+ [cytosol] + Phosphate [cytosol]
   Genes: k141_153_11 or k141_39_14 or k141_39_15 or k141_77_171 or k141_77_52 or (k141_157_88 and k141_59_32) or (k141_77_169 and k141_77_52) or (k141_77_170 and k141_77_171) or (k141_39_15 and k141_39_17 and k141_77_171) or (k141_136_217 and k141_39_15 and k141_77_169 and k141_77_170)

78. Glucan transport via ATP transporter
   ATP [cytosol] + Beta-1,3/1,4-glucan (Barley, n=6, Glc beta1->3,4 Glc) [extracellular space] + H2O [cytosol] => ADP [cytosol] + Beta-1,3/1,4-glucan (Barley, n=6, Glc beta1->3,4 Glc) [cytosol] + H+ [cytosol] + Phosphate [cytosol]
   Genes: k141_102_130

79. Glucan transport via ATP transporter
   ATP [cytosol] + Beta-1,3/1,4-glucan (Barley, n=4, Glc beta1->3,4 Glc) [extracellular space] + H2O [cytosol] => ADP [cytosol] + Beta-1,3/1,4-glucan (Barley, n=4, Glc beta1->3,4 Glc) [cytosol] + H+ [cytosol] + Phosphate [cytosol]
   Genes: k141_102_130

80. L-glutamate transport via ABC system, EC 3.6.3.21
   ATP [cytosol] + L-Glutamate [extracellular space] + H2O [cytosol] => ADP [cytosol] + L-Glutamate [cytosol] + H+ [cytosol] + Phosphate [cytosol]
   Genes: k141_153_11 or k141_39_14 or k141_39_15 or k141_77_171 or (k141_39_14 and k141_39_15) or (k141_77_170 and k141_77_171) or (k141_157_88 and k141_157_89 and k141_157_90 and k141_157_91)

81. L glutamate transport via proton symport  reversible
   L-Glutamate [extracellular space] + H+ [extracellular space] => L-Glutamate [cytosol] + H+ [cytosol]
   Genes: k141_102_107 or k141_116_61 or k141_158_125 or k141_62_58

82. Na+/glutamate symport
   L-Glutamate [extracellular space] + Sodium [extracellular space] => L-Glutamate [cytosol] + Sodium [cytosol]
   Genes: k141_104_29 or k141_116_61 or k141_158_170 or k141_62_58

83. Glycerol 3 phosphate transport in via proton symport
   Glycerol 3-phosphate [extracellular space] + H+ [extracellular space] => Glycerol 3-phosphate [cytosol] + H+ [cytosol]
   Genes: k141_19_12

84. Glycine betaine transport via ABC system
   ATP [cytosol] + Glycine betaine [extracellular space] + H2O [cytosol] => ADP [cytosol] + Glycine betaine [cytosol] + H+ [cytosol] + Phosphate [cytosol]
   Genes: k141_102_75 or (k141_102_74 and k141_102_75) or (k141_41_172 and k141_41_173) or (k141_102_75 and k141_102_77 and k141_41_173)

85. Glycine betaine transport via proton symport, reversible
   Glycine betaine [extracellular space] + H+ [extracellular space] => Glycine betaine [cytosol] + H+ [cytosol]
   Genes: k141_82_61

86. Sn-Glycerol 3-phosphate transport via ABC system, EC 3.6.3.20
   ATP [cytosol] + Glycerol 3-phosphate [extracellular space] + H2O [cytosol] => ADP [cytosol] + Glycerol 3-phosphate [cytosol] + H+ [cytosol] + Phosphate [cytosol]
   Genes: (k141_140_138 and k141_140_139) or (k141_140_140 and k141_140_141)

87. Glycerol-3-phosphate : phosphate antiporter
   Glycerol 3-phosphate [extracellular space] + Phosphate [cytosol] => Glycerol 3-phosphate [cytosol] + Phosphate [extracellular space]
   Genes: k141_19_12 or k141_85_29 or k141_85_3

88. Gly-Cys ABC transporters
   ATP [cytosol] + Gly-Cys [extracellular space] + H2O [cytosol] => ADP [cytosol] + Gly-Cys [cytosol] + Phosphate [cytosol]
   Genes: k141_94_122

89. Dipeptide transport via ABC system gly-gln
   ATP [cytosol] + Gly-Gln [extracellular space] + H2O [cytosol] => ADP [cytosol] + Gly-Gln [cytosol] + H+ [cytosol] + Phosphate [cytosol]
   Genes: k141_94_122

90. Tripeptide transport
   ATP [cytosol] + Glycine-glycine-glutamine tripeptide [extracellular space] + H2O [cytosol] => ADP [cytosol] + Glycine-glycine-glutamine tripeptide [cytosol] + H+ [cytosol] + Phosphate [cytosol]
   Genes: k141_94_122

91. Gly-Leu ABC transporters
   ATP [cytosol] + Gly-Leu [extracellular space] + H2O [cytosol] => ADP [cytosol] + Gly-Leu [cytosol] + Phosphate [cytosol]
   Genes: k141_94_122

92. Dipeptide transport via ABC system gly-met
   ATP [cytosol] + Gly-Met [extracellular space] + H2O [cytosol] => ADP [cytosol] + Gly-Met [cytosol] + H+ [cytosol] + Phosphate [cytosol]
   Genes: k141_94_122

93. Gly-Phe ABC transporters
   ATP [cytosol] + Gly-Phe [extracellular space] + H2O [cytosol] => ADP [cytosol] + Gly-Phe [cytosol] + Phosphate [cytosol]
   Genes: k141_94_122

94. Gly-Try ABC transporters
   ATP [cytosol] + Gly-Tyr [extracellular space] + H2O [cytosol] => ADP [cytosol] + Gly-Tyr [cytosol] + Phosphate [cytosol]
   Genes: k141_94_122

95. Glycine transport via ABC system
   ATP [cytosol] + Glycine [periplasm] + H2O [cytosol] => ADP [cytosol] + Glycine [cytosol] + H+ [cytosol] + Phosphate [cytosol]
   Genes: (k141_136_214 and k141_136_215 and k141_136_216 and k141_136_217) or (k141_140_143 and k141_140_144 and k141_140_145 and k141_82_75)

96. Glutathione transport
   ATP [cytosol] + Reduced glutathione [extracellular space] + H2O [cytosol] => ADP [cytosol] + Reduced glutathione [cytosol] + H+ [cytosol] + Phosphate [cytosol]
   Genes: (k141_117_29 and k141_77_148) or (k141_39_14 and k141_39_15) or (k141_39_15 and k141_59_30) or (k141_102_130 and k141_130_26 and k141_130_28 and k141_77_148) or (k141_102_130 and k141_130_28 and k141_77_145 and k141_77_148) or (k141_102_130 and k141_130_28 and k141_77_148 and k141_95_5) or (k141_130_26 and k141_130_27 and k141_130_28 and k141_77_148) or (k141_130_27 and k141_130_28 and k141_77_145 and k141_77_148) or (k141_130_27 and k141_130_28 and k141_77_148 and k141_95_5)

97. H2s transport (diffusion)
   Hydrogen sulfide [cytosol] <=> Hydrogen sulfide [extracellular space]
   Genes: none (spontaneous)

98. Bicarbonate transport via ABC
   ATP [cytosol] + H2O [cytosol] + Bicarbonate [extracellular space] => ADP [cytosol] + H+ [cytosol] + Bicarbonate [cytosol] + Phosphate [cytosol]
   Genes: k141_77_160

99. Hexadecanoate transport via proton symport
   H+ [periplasm] + Hexadecanoate (n-C16:0) [periplasm] => H+ [cytosol] + Hexadecanoate (n-C16:0) [cytosol]
   Genes: k141_59_67

100. Heme transport via ABC system, EC 3.6.3.41
   ATP [cytosol] + H2O [cytosol] + Protoheme [extracellular space] => ADP [cytosol] + H+ [cytosol] + Protoheme [cytosol] + Phosphate [cytosol]
   Genes: k141_102_150 or (k141_133_13 and k141_83_14)

101. Hexanesulfonate transport via ABC system
   ATP [cytosol] + H2O [cytosol] + Hexanesulfonate [extracellular space] => ADP [cytosol] + H+ [cytosol] + Hexanesulfonate [cytosol] + Phosphate [cytosol]
   Genes: k141_153_3 and k141_82_112

102. Mercury transport
   Mercury charged 2 [extracellular space] <=> Mercury charged 2 [cytosol]

103. L-histidine transport via ABC system, EC 3.6.3.21
   ATP [cytosol] + H2O [cytosol] + L-Histidine [extracellular space] => ADP [cytosol] + H+ [cytosol] + L-Histidine [cytosol] + Phosphate [cytosol]
   Genes: k141_153_11 or k141_39_14 or k141_39_15 or k141_59_30 or k141_59_31 or k141_59_32 or k141_59_34 or k141_77_171

104. L histidine reversible transport via proton symport
   H+ [extracellular space] + L-Histidine [extracellular space] => H+ [cytosol] + L-Histidine [cytosol]
   Genes: k141_102_107

105. Hydroxymethl pyrimidine phosphate ABC transport
   4-Amino-5-hydroxymethyl-2-methylpyrimidine [extracellular space] + ATP [cytosol] + H2O [cytosol] => 4-Amino-5-hydroxymethyl-2-methylpyrimidine [cytosol] + ADP [cytosol] + H+ [cytosol] + Phosphate [cytosol]
   Genes: k141_77_160

106. Ydroxyphenylacetate transport in via proton symporter
   4-Hydroxyphenylacetate [extracellular space] + H+ [extracellular space] => 4-Hydroxyphenylacetate [cytosol] + H+ [cytosol]
   Genes: k141_76_178

107. Hydroquinone transport inout via proton symport
   H+ [extracellular space] + Hydroquinone [extracellular space] <=> H+ [cytosol] + Hydroquinone [cytosol]

108. L-isoleucine transport via ABC system
   ATP [cytosol] + H2O [cytosol] + L-Isoleucine [extracellular space] => ADP [cytosol] + H+ [cytosol] + L-Isoleucine [cytosol] + Phosphate [cytosol]
   Genes: k141_153_11 or k141_39_14 or k141_39_15 or k141_77_171 or (k141_140_143 and k141_140_144 and k141_140_145 and k141_140_146)

109. L isoleucine reversible transport via proton symport
   H+ [extracellular space] + L-Isoleucine [extracellular space] => H+ [cytosol] + L-Isoleucine [cytosol]
   Genes: k141_29_103

110. Inositol transport in via ABC transport
   ATP [cytosol] + H2O [cytosol] + Myo-Inositol [extracellular space] => ADP [cytosol] + H+ [cytosol] + Myo-Inositol [cytosol] + Phosphate [cytosol]
   Genes: k141_140_138

111. Inositol transport in via proton symport
   H+ [extracellular space] + Myo-Inositol [extracellular space] => H+ [cytosol] + Myo-Inositol [cytosol]
   Genes: k141_149_28 or k141_41_15 or k141_47_91

112. Inosine transport in via proton symport
   H+ [extracellular space] + Inosine [extracellular space] => H+ [cytosol] + Inosine [cytosol]
   Genes: k141_59_102

113. Isethionate transport via ABC system
   ATP [cytosol] + H2O [cytosol] + Isethionate [extracellular space] => ADP [cytosol] + H+ [cytosol] + Isethionate [cytosol] + Phosphate [cytosol]
   Genes: k141_153_3 and k141_82_112

114. Lactose transport via ABC system (import)
   ATP [cytosol] + H2O [cytosol] + Lactose [extracellular space] => ADP [cytosol] + H+ [cytosol] + Lactose [cytosol] + Phosphate [cytosol]
   Genes: k141_130_27 or k141_140_139 or (k141_140_139 and k141_140_140)

115. Cysteate transport via ABC system
   L-Cysteate [extracellular space] + ATP [cytosol] + H2O [cytosol] => L-Cysteate [cytosol] + ADP [cytosol] + H+ [cytosol] + Phosphate [cytosol]
   Genes: k141_153_3 and k141_82_112

116. L-leucine transport via ABC system
   ATP [cytosol] + H2O [cytosol] + L-Leucine [extracellular space] => ADP [cytosol] + H+ [cytosol] + L-Leucine [cytosol] + Phosphate [cytosol]
   Genes: k141_153_11 or k141_39_14 or k141_39_15 or k141_77_171 or (k141_140_143 and k141_140_144 and k141_140_145 and k141_140_146)

Subsystem: Transport